One subsystem of AGORA2 Campylobacter jejuni RM1221, a genome-scale metabolic model of Campylobacter jejuni RM1221, version 2.01: 11 reactions and 11 genes.

- D-ribulose 5-phosphate(2-) -> 3,4-dihydroxy-2-butanone 4-phosphate + Formate + H+ in the cytosol. 3,4-Dihydroxy-2-butanone-4-phosphate synthase (EC 4.1.99.12), encoded by 195099.5.674_6.peg. MetaNetX MNXR26412.
- 4-(1-D-Ribitylamino)-5-aminouracil + 3,4-dihydroxy-2-butanone 4-phosphate -> 6,7-Dimethyl-8-(1-D-ribityl)lumazine + 2 H2O + phosphate in the cytosol. riboflavin synthase (EC 2.5.1.9), encoded by 195099.5.431_8.peg. MetaNetX MNXR82301.
- 2 6,7-Dimethyl-8-(1-D-ribityl)lumazine -> 4-(1-D-Ribitylamino)-5-aminouracil + Riboflavin in the cytosol. riboflavin synthase (EC 2.5.1.9), encoded by 195099.5.1370_10.peg. MetaNetX MNXR84099.
- ATP + Riboflavin -> ADP + FMN + H+ in the cytosol. Riboflavin Kinase (EC 2.7.1.26), encoded by 195099.5.691_19_17.peg. KEGG R00549; MetaNetX MNXR103429.
- ATP + FMN + H+ -> FAD + Diphosphate in the cytosol. FMN Adenylyltransferase (EC 2.7.7.2), encoded by 195099.5.691_19_17.peg. Rhea 17240; KEGG R00161; MetaNetX MNXR95501.
- 2,5-Diamino-6-(ribosylamino)-4-(3H)-pyrimidinone 5-phosphate + H2O + H+ -> 5-Amino-6-(5-phosphoribosylamino)uracil + Ammonium in the cytosol. diaminohydroxyphosphoribosylaminopryrimidine deaminase (25drapp) (EC 3.5.4.26), encoded by 195099.5."1811_2_5.peg or 195099.5.67_4".peg.
- 5-Amino-6-(5-phosphoribosylamino)uracil + H+ + NADPH -> 5-Amino-6-(5-phosphoribitylamino)uracil + NADP+ in the cytosol. 5-amino-6-(5-phosphoribosylamino)uracil reductase (EC 1.1.1.193), encoded by 195099.5.1811_2_5.peg. MetaNetX MNXR745.
- 5-Amino-6-(5-phosphoribitylamino)uracil + H2O -> 4-(1-D-Ribitylamino)-5-aminouracil + phosphate in the cytosol. pyrimidine phosphatase (EC 3.1.3.-), no gene assigned. MetaNetX MNXR4352.
- GTP + 3 H2O -> 2,5-Diamino-6-hydroxy-4-(5-phosphoribosylamino)-pyrimidine + Formate + 2 H+ + Diphosphate in the cytosol. GTP cyclohydrolase II (EC 3.5.4.25), encoded by 195099.5."1100.peg or 195099.5.674_6".peg. MetaNetX MNXR2835.
- 2,5-Diamino-6-hydroxy-4-(5-phosphoribosylamino)-pyrimidine + H2O + H+ -> 5-Amino-6-(5-phosphoribosylamino)uracil + Ammonium in the cytosol. diaminohydroxyphosphoribosylaminopyrimidine deaminase (EC 3.5.4.26), encoded by CJE_RS08930 and CJE_RS08930. MetaNetX MNXR82287.
- ATP + GTP -> AMP + Guanosine 3-diphosphate 5-triphosphate + H+ in the cytosol. GTP diphosphokinase (EC 2.7.6.5), encoded by CJE_RS07020. MetaNetX MNXR69192.

Genes: 195099.5.1811_2_5.peg, 195099.5.674_6.peg, CJE_RS08930, 195099.5."1811_2_5.peg, 195099.5.67_4".peg, 195099.5.691_19_17.peg, 195099.5."1100.peg, 195099.5.674_6".peg, CJE_RS07020, 195099.5.431_8.peg, 195099.5.1370_10.peg

Subsystem: Vitamin B2 metabolism